KBase model GCF_000008385.1: genome-scale metabolic model of Wolbachia endosymbiont strain TRS of Brugia malayi

The model has 666 reactions, 681 metabolites and 278 genes. Metabolites by compartment: cytosol 659, extracellular space 22.
The model file names no subsystems; reactions are grouped by the subsystem or pathway that their identifiers have in BiGG, VMH, KEGG or MetaCyc, so a group may be only a fragment of its pathway.

Subsystems (reactions, genes):
- Reactions with no subsystem: 184, 122
- Glycerophospholipid metabolism: 51, 9
- Fatty acid biosynthesis: 28, 7
- Pyrimidine metabolism: 25, 19
- Purine metabolism: 25, 18
- Exchange and demand reactions: 23, 0
- Porphyrin and chlorophyll metabolism: 19, 8
- Lipopolysaccharide biosynthesis: 18, 0
- Transport: 14, 10
- Ubiquinone and other terpenoid-quinone biosynthesis: 13, 7
- Terpenoid backbone biosynthesis: 12, 6
- Glycine, serine and threonine metabolism: 10, 5
- Citrate cycle (TCA cycle): 10, 10
- Pantothenate and CoA biosynthesis: 10, 3
- Lipopolysaccharide Biosynthesis / Recycling: 10, 0
- Phenylalanine, tyrosine and tryptophan biosynthesis: 10, 0
- Glycolysis / Gluconeogenesis: 9, 8
- Riboflavin metabolism: 9, 6
- Arginine and proline metabolism: 9, 3
- Lysine biosynthesis: 8, 4
- Valine, leucine and isoleucine degradation: 8, 0
- Cysteine and methionine metabolism: 7, 2
- Alanine, aspartate and glutamate metabolism: 7, 5
- Pentose phosphate pathway: 6, 4
- Nicotinate and nicotinamide metabolism: 6, 1
- Peptidoglycan biosynthesis: 5, 2
- Cofactor and Prosthetic Group Biosynthesis: 5, 2
- One carbon pool by folate: 5, 2
- Streptomycin biosynthesis: 5, 1
- Amino sugar and nucleotide sugar metabolism: 5, 3
- Tyrosine metabolism: 5, 0
- Inorganic Ion Transport and Metabolism: 4, 6
- Pyruvate metabolism: 4, 1
- Folate biosynthesis: 4, 0
- Histidine metabolism: 4, 0
- Thiamine metabolism: 4, 0
- Glutathione metabolism: 3, 3
- Transport, Inner Membrane: 3, 1
- Methane metabolism: 3, 2
- Carbon fixation in photosynthetic organisms: 3, 2
- D-Glutamine and D-glutamate metabolism: 3, 2
- Benzoate degradation: 3, 1
- Fatty Acid Degradation: 3, 0
- Tryptophan metabolism: 3, 0
- Oxidative Phosphorylation: 2, 6
- Vitamin B6 metabolism: 2, 1
- Transport, Vacuolar: 2, 1
- Inositol phosphate metabolism: 2, 1
- Citric Acid Cycle: 2, 4
- Valine, leucine, and isoleucine metabolism: 2, 0
- Lipid A-core biosynthesis (E. coli K-12): 2, 0
- Aminobenzoate degradation: 2, 0
- Caffeine metabolism: 2, 0
- superpathway of chorismate metabolism: 2, 0
- Valine, leucine and isoleucine biosynthesis: 2, 0
- beta-Alanine metabolism: 2, 0
- (aminomethyl)phosphonate degradation: 1, 1
- Purine and Pyrimidine Biosynthesis: 1, 1
- superpathway of phospholipid biosynthesis I (bacteria): 1, 2
- superoxide radicals degradation: 1, 1
- Lysine degradation: 1, 0
- Oxidoreduction of electron transfer metabolites: 1, 15
- rubber biosynthesis: 1, 1
- ATP biosynthesis: 1, 5
- aerobic respiration I (cytochrome c): 1, 4
- Carbon fixation pathways in prokaryotes: 1, 4
- superpathway of cytosolic glycolysis (plants), pyruvate dehydrogenase and TCA cycle: 1, 4
- Nucleotide Metabolism: 1, 1
- superpathway of histidine, purine, and pyrimidine biosynthesis: 1, 1
- Fructose and mannose metabolism: 1, 1
- Phenylalanine metabolism: 1, 0
- L-lysine biosynthesis I: 1, 0
- C5-Branched dibasic acid metabolism: 1, 0
- Threonine and Lysine Metabolism: 1, 0
- Transport, extracellular: 1, 0
- Channel-type facilitator: 1, 0
- trehalose biosynthesis I: 1, 0
- L-glutamate degradation V (via hydroxyglutarate): 1, 0
- Teichoic acid biosynthesis: 1, 0
- Glyoxylate and dicarboxylate metabolism: 1, 0
- Synthesis and degradation of ketone bodies: 1, 0
- D-Alanine metabolism: 1, 0
- superpathway of branched chain amino acid biosynthesis: 1, 0
- Fatty Acid Metabolism: 1, 0
- superpathway of (Kdo)2-lipid A biosynthesis: 1, 0
- L-proline biosynthesis II (from arginine): 1, 0
- Nitrogen metabolism: 1, 0
- Biosynthesis of siderophore group nonribosomal peptides: 1, 0
- 1,3-propanediol biosynthesis (engineered): 1, 0
- Biosynthesis of vancomycin group antibiotics: 1, 0
- Starch and sucrose metabolism: 1, 0
- Glycerolipid metabolism: 1, 0
- Naphthalene degradation: 1, 0

Biomass reaction GramNegativeBiomass auto biomass: 35.5403 H2O + 40.1102 ATP + 0.00309647 NAD + 0.00309647 NADP + 0.00309647 CoA + 0.00309647 FAD + 0.00309647 Pyridoxal phosphate + 0.00309647 S-Adenosyl-L-methionine + 0.219088 L-Glutamate + 0.00309647 Heme + 0.00309647 Mn2+ + 0.50987 Glycine + 0.00309647 Zn2+ + 0.427934 L-Alanine + 0.135407 GTP + 0.285438 L-Lysine + 0.200831 L-Aspartate + 0.00309647 GSH + 0.00309647 Sulfate + 0.246697 L-Arginine + 0.0841036 CTP + 0.219088 L-Glutamine + 0.179456 L-Serine + 0.00309647 TPP + 0.00309647 Cu2+ + 0.127801 L-Methionine + 0.0908319 UTP + 0.00309647 Ca2+ + 0.0472019 L-Tryptophan + 0.154519 L-Phenylalanine + 0.120677 L-Tyrosine + 0.0761465 L-Cysteine + 0.00309647 Tetrahydrofolate + 0.00309647 Cl- + 0.375389 L-Leucine + 0.0210866 dATP + 0.00309647 Putrescine + 0.0792636 L-Histidine + 0.184355 L-Proline + 0.200831 L-Asparagine + 0.00309647 Co2+ + 0.352233 L-Valine + 0.211073 L-Threonine + 0.00309647 Calomide + 0.00309647 10-Formyltetrahydrofolate + 0.00309647 K+ + 0.00309647 Riboflavin + 0.0109599 dGTP + 0.00309647 Mg + 0.00309647 Spermidine + 0.241799 L-Isoleucine + 0.00309647 5-Methyltetrahydrofolate + 0.0109599 dCTP + 0.0210866 TTP + 0.00309647 Siroheme + 0.0250106 Bactoprenyl diphosphate + 0.00309647 Fe2+ + 0.00309647 fe3 + 0.00309647 ACP + 0.00309647 2-Demethylmenaquinone 8 + 0.0250106 core oligosaccharide lipid A + 0.00309647 Menaquinone 8 + 0.010648 phosphatidylethanolamine dioctadecanoyl + 0.010648 Phosphatidylglycerol dioctadecanoyl + 0.00309647 Ubiquinone-8 + 0.0250106 Peptidoglycan polymer (n subunits) + 0.010648 Diisoheptadecanoylphosphatidylethanolamine + 0.010648 Dianteisoheptadecanoylphosphatidylethanolamine + 0.010648 Diisoheptadecanoylphosphatidylglycerol + 0.010648 Dianteisoheptadecanoylphosphatidylglycerol + 0.010648 Stearoylcardiolipin (B. subtilis) + 0.010648 Isoheptadecanoylcardiolipin (B. subtilis) + 0.010648 Anteisoheptadecanoylcardiolipin (B. subtilis) + Protein biosynthesis + DNA replication + RNA transcription => 40 ADP + 39.9969 Phosphate + 0.484611 PPi + 40 H+ + 0.00309647 Dimethylbenzimidazole + 0.00309647 Cobinamide + Biomass + 0.00309647 apo-ACP + 0.0250106 Peptidoglycan polymer (n-1 subunits)